De Novo Triacylglycerol Biosynthesis TG(i-19:0/i-21:0/i-12:0) (SMP0110962, PW112005)

Organism: Bos taurus
Category: Metabolic
Propagated by homology from PW040671

Summary:
A triglyceride (TG, triacylglycerol, TAG, or triacylglyceride) is an ester derived from glycerol and three fatty acids. Triglycerides are the main constituents of body fat in humans and other animals, as well as vegetable fat. They are also present in the blood to enable the bidirectional transference of adipose fat and blood glucose from the liver, and are a major component of human skin oils (Wikipedia). De novo biosynthesis of triglycerides is also known as the phosphatidic acid pathway, and it is mainly associated with the liver and adipose tissue. All membrane-localized enzymes are coloured dark green in the image. First, dihydroxyacetone phosphate (or glycerone phosphate) from glycolysis is used by the cytosolic enzyme glycerol-3-phosphate dehydrogenase [NAD(+)] to synthesize sn-glycerol 3-phosphate. Second, the mitochondrial outer membrane enzyme glycerol-3-phosphate acyltransferase esterifies an acyl-group to the sn-1 position of sn-glycerol 3-phosphate to form 1-acyl-sn-glycerol 3-phosphate (lysophosphatidic acid or LPA). The next three steps are localized to the endoplasmic reticulum membrane. The enzyme 1-acyl-sn-glycerol-3-phosphate acyltransferase converts LPA into phosphatidic acid (1,2-diacyl-sn-glycerol 3-phosphate) by esterifying an acyl-group to the sn-2 position of the glycerol backbone. Next, magnesium-dependent phosphatidate phosphatase catalyzes the conversion of phosphatidic acid into diacylglycerol. Last, the enzyme diacylglycerol O-acyltransferase synthesizes triacylglycerol from diacylglycerol and a fatty acyl-CoA.

Reactions and transport:
1. NADH + Dihydroxyacetone phosphate + Hydrogen Ion => NAD + Glycerol 3-phosphate; enzyme: Glycerol-3-phosphate dehydrogenase [NAD(+)], cytoplasmic (GPD1)
2. Isononadecanoyl-CoA + Glycerol 3-phosphate => Coenzyme A + LPA(i-19:0/0:0); enzyme: Dihydroxyacetone phosphate acyltransferase (GNPAT)
3. Transport: LPA(i-19:0/0:0) [Mitochondrial Outer Membrane] => LPA(i-19:0/0:0) [Endoplasmic Reticulum Membrane]
4. LPA(i-19:0/0:0) + Isoheneicosanoyl-CoA => Coenzyme A + PA(i-19:0/i-21:0); enzyme: 1-acyl-sn-glycerol-3-phosphate acyltransferase alpha (AGPAT1)
5. PA(i-19:0/i-21:0) + Water => DG(i-19:0/i-21:0/0:0) + Phosphate; enzyme: Lipin 1 (LPIN1)
6. DG(i-19:0/i-21:0/0:0) + Isododecanoyl-CoA => Coenzyme A + TG(i-19:0/i-21:0/i-12:0); enzyme: Diacylglycerol O-acyltransferase 1 (DGAT1)

Linked pathways:
Glycolysis via Dihydroxyacetone phosphate

Proteins:
Glycerol-3-phosphate dehydrogenase [NAD(+)], cytoplasmic (GPD1, Q5EA88); Dihydroxyacetone phosphate acyltransferase (GNPAT, A4IF87); Lipin 1 (LPIN1, E1BPE8); Diacylglycerol O-acyltransferase 1 (DGAT1, Q8MK44); 1-acyl-sn-glycerol-3-phosphate acyltransferase alpha (AGPAT1, Q95JH2)

Metabolites:
Coenzyme A; DG(i-19:0/i-21:0/0:0); Dihydroxyacetone phosphate; Glycerol 3-phosphate; Hydrogen Ion; Isododecanoyl-CoA; Isoheneicosanoyl-CoA; Isononadecanoyl-CoA; LPA(i-19:0/0:0); NAD; NADH; PA(i-19:0/i-21:0); Phosphate; TG(i-19:0/i-21:0/i-12:0); Water

References:
PMID 8944226